SRR9274634.asm1 (Gibbons-Lab/2021_microbiome_course_data): Inorganic Ion Transport and Metabolism
Organism: an organism or community that the file does not name
59 reactions and 59 genes.
The model file names no subsystems; reactions are grouped by the subsystem or pathway that their identifiers have in BiGG, VMH, KEGG or MetaCyc, so a group may be only a fragment of its pathway.

1. Calcium / sodium antiporter (1:1) (CAt6pp)
   Calcium [cytosol] + Sodium [periplasm] <=> Calcium [periplasm] + Sodium [cytosol]
   Genes: k141_146_18

2. Cyanide sulfurtransferase (periplasmic) (CYANSTpp), EC 2.8.1.1
   Hydrogen cyanide + Thiosulfate => H+ + Sulfite + Thiocyanate  (periplasm)
   Genes: k141_132_16

3. 23dhbsz3  Fe III import (DHBSZ3FEtonex)
   2-3-dihydroxybenzoylserine trimer-Fe-III [extracellular space] + H+ [periplasm] => 2-3-dihydroxybenzoylserine trimer-Fe-III [periplasm] + H+ [cytosol]
   Genes: k141_101_70

4. 23dhbsz3 Fe III transport via ABC system periplasm (DHBSZ3FEabcpp)
   ATP [cytosol] + 2-3-dihydroxybenzoylserine trimer-Fe-III [periplasm] + H2O [cytosol] => ADP [cytosol] + 2-3-dihydroxybenzoylserine trimer-Fe-III [cytosol] + H+ [cytosol] + Phosphate [cytosol]
   Genes: k141_161_2 and k141_33_99

5. Fe3dhbzs3 Fe III reduction and offloading (FEDHBZS3R1)
   Flavin adenine dinucleotide reduced + 2 2-3-dihydroxybenzoylserine trimer-Fe-III => 2 2-3-dihydroxybenzoylserine trimer + Flavin adenine dinucleotide oxidized + 2 Fe2+ + 4 H+  (cytosol)

6. 23DHBS polymer hydrolase (DHBZS3H)
   2-3-dihydroxybenzoylserine trimer + H2O => 2-3-dihydroxybenzoylserine dimer + 2,3-dihydroxybenzoylserine + H+  (cytosol)

7. 23DHBS polymer hydrolase (DHBZS2H)
   2-3-dihydroxybenzoylserine dimer + H2O => 2 2,3-dihydroxybenzoylserine + H+  (cytosol)

8. Iron (II) transport via ABC system (periplasm) (FE2abcpp)
   ATP [cytosol] + Fe2+ [periplasm] + H2O [cytosol] => ADP [cytosol] + Fe2+ [cytosol] + H+ [cytosol] + Phosphate [cytosol]
   Genes: k141_137_13 or k141_287_38

9. Iron (II) transport in via proton symport (periplasm) (FE2t2pp)
   Fe2+ [periplasm] + H+ [periplasm] => Fe2+ [cytosol] + H+ [cytosol]
   Genes: k141_114_7

10. Iron (+2) transport in via permease (no H+) (FE2tpp)
   Fe2+ [periplasm] => Fe2+ [cytosol]
   Genes: k141_76_10

11. Iron transport from ferric-dicitrate via ABC system (periplasm) (FE3DCITabcpp)
   ATP [cytosol] + Fe(III)dicitrate [periplasm] + H2O [cytosol] => ADP [cytosol] + 2 Citrate [cytosol] + Iron (Fe3+) [cytosol] + H+ [cytosol] + Phosphate [cytosol]
   Genes: k141_228_13 or (k141_195_1 and k141_33_99) or (k141_161_2 and k141_228_12 and k141_33_99) or (k141_161_2 and k141_317_34 and k141_33_99)

12. Fe-enterobactin transport via ABC system (periplasm) (FEENTERabcpp), EC 3.6.3.34
   ATP [cytosol] + Fe-enterobactin [periplasm] + H2O [cytosol] => ADP [cytosol] + Fe-enterobactin [cytosol] + H+ [cytosol] + Phosphate [cytosol]
   Genes: (k141_161_2 and k141_33_99) or (k141_317_33 and k141_33_99) or (k141_161_2 and k141_317_34 and k141_33_99)

13. Fe-enterobactin reduction (Fe(III)-unloading) (FEENTERR1)
   Flavin adenine dinucleotide reduced + 2 Fe-enterobactin => 2 Enterochelin + Flavin adenine dinucleotide oxidized + 2 Fe2+ + 2 H+  (cytosol)

14. Enterochelin transport (secretion periplasm) (FEENTERtex)
   Enterochelin [periplasm] + H+ [periplasm] => Enterochelin [extracellular space] + H+ [cytosol]

15. Ferroxidase (FEROpp), EC 1.16.3.1
   4 Fe2+ + 4 H+ + O2 => 4 Iron (Fe3+) + 2 H2O  (periplasm)

16. Iron (III) transport via ABC system (periplasm to cytoplasm) (FE3abcpp), EC 3.6.3.30
   ATP [cytosol] + Iron (Fe3+) [periplasm] + H2O [cytosol] => ADP [cytosol] + Iron (Fe3+) [cytosol] + H+ [cytosol] + Phosphate [cytosol]
   Genes: k141_51_4 or k141_95_18 or (k141_81_19 and k141_95_18)

17. Mercury (Hg+2) ABC transporter (periplasm) (HG2abcpp)
   ATP [cytosol] + H2O [cytosol] + Mercury charged 2 [cytosol] => ADP [cytosol] + H+ [cytosol] + Mercury charged 2 [periplasm] + Phosphate [cytosol]
   Genes: k141_308_17

18. Magnesium (+2) transport in via diffusion (MG2tpp)
   Magnesium [periplasm] => Magnesium [cytosol]
   Genes: k141_268_2 or k141_32_17

19. Magnesium (Mg+2) ABC transporter (ubtake, periplasm) (MG2uabcpp), EC 3.6.3.2
   ATP [cytosol] + H2O [cytosol] + Magnesium [periplasm] => ADP [cytosol] + H+ [cytosol] + Magnesium [cytosol] + Phosphate [cytosol]
   Genes: k141_221_8 or k141_308_31 or (k141_195_52 and k141_268_2)

20. Manganese transport in via permease (no H+) (MN2tpp)
   Manganese [periplasm] => Manganese [cytosol]
   Genes: k141_76_10

21. Manganese Mn2 transport via ABC system periplasm (MNabc_1), EC 3.6.3.35
   ATP [cytosol] + H2O [cytosol] + Manganese [periplasm] => ADP [cytosol] + H+ [cytosol] + Manganese [cytosol] + Phosphate [cytosol]
   Genes: k141_137_13 or k141_149_10 or k141_63_29 or k141_70_3

22. Sodium proton antiporter (H:NA is 2) (periplasm) (NAt3_2pp)
   2 H+ [periplasm] + Sodium [cytosol] => 2 H+ [cytosol] + Sodium [periplasm]
   Genes: k141_151_11

23. Sodium transport out via proton antiport (cytoplasm to periplasm) (NAt3pp)
   H+ [periplasm] + Sodium [cytosol] => H+ [cytosol] + Sodium [periplasm]
   Genes: k141_120_11 or k141_152_31 or k141_165_21 or k141_272_64

24. Ammonia reversible transport (periplasm) (NH4tpp)
   Ammonium [periplasm] <=> Ammonium [cytosol]
   Genes: k141_101_26 (can also be spontaneous)

25. Nitrite transport in via proton symport, reversible (periplasm) (NO2t2rpp)
   H+ [periplasm] + Nitrite [periplasm] => H+ [cytosol] + Nitrite [cytosol]
   Genes: k141_98_6

26. O2 transport via diffusion (periplasm) (O2tpp)
   O2 [periplasm] <=> O2 [cytosol]
   Genes: none (spontaneous)

27. Phosphate reversible transport via symport (periplasm) (PIt2rpp)
   H+ [periplasm] + Phosphate [periplasm] => H+ [cytosol] + Phosphate [cytosol]
   Genes: k141_165_20

28. Phosphate export via facillated diffusion (periplasm) (PItpp)
   Phosphate [cytosol] => Phosphate [periplasm]
   Genes: k141_308_28

29. Phosphate transport via ABC system (uptake, periplasm) (PIuabcpp), EC 3.6.3.27
   ATP [cytosol] + H2O [cytosol] + Phosphate [periplasm] => ADP [cytosol] + H+ [cytosol] + 2 Phosphate [cytosol]
   Genes: (k141_40_5 and k141_40_6 and k141_40_7) or (k141_321_26 and k141_40_5 and k141_40_6 and k141_40_7)

30. Salmochelin S4 Fe III transport via ABC system periplasm (SALCHS4FEabcpp)
   ATP [cytosol] + H2O [cytosol] + Salmochelin-S4-Fe-III [periplasm] => ADP [cytosol] + H+ [cytosol] + Phosphate [cytosol] + Salmochelin-S4-Fe-III [cytosol]
   Genes: (k141_161_2 and k141_33_99) or (k141_317_33 and k141_33_99) or (k141_161_2 and k141_317_34 and k141_33_99)

31. Salmochelin S4 Fe III reduction Fe III unloading (SALCHS4FER1)
   Flavin adenine dinucleotide reduced + 2 Salmochelin-S4-Fe-III => Flavin adenine dinucleotide oxidized + 2 Fe2+ + 4 H+ + 2 Salmochelin-S4  (cytosol)

32. Salmochelin S4 transport secretion periplasm (SALCHS4tex)
   H+ [periplasm] + Salmochelin-S4 [periplasm] => H+ [cytosol] + Salmochelin-S4 [extracellular space]

33. Selenite transport via diffusion, cytosol (SELTt)
   Selenite [extracellular space] <=> Selenite [cytosol]

34. Selenatenate transport via ABC system (periplasm) (SELabcpp)
   ATP [cytosol] + H2O [cytosol] + Selenate [periplasm] => ADP [cytosol] + H+ [cytosol] + Phosphate [cytosol] + Selenate [cytosol]
   Genes: k141_195_1 or k141_81_19

35. SELt
   Selenate [extracellular space] <=> Selenate [cytosol]

36. Selenate transport via proton symport (periplasm) (SELtpp)
   2 H+ [periplasm] + Selenate [periplasm] => 2 H+ [cytosol] + Selenate [cytosol]
   Genes: k141_81_19

37. Selenite ABC transporter (periplasm) (SLNTabcpp)
   ATP [cytosol] + H2O [cytosol] + Selenite [periplasm] => ADP [cytosol] + H+ [cytosol] + Phosphate [cytosol] + Selenite [cytosol]
   Genes: k141_81_19

38. Selenite transport via proton symport (periplasm) (SLNTtpp)
   H+ [periplasm] + Selenite [periplasm] => H+ [cytosol] + Selenite [cytosol]
   Genes: k141_81_19

39. Sulfate transport in via proton symport (periplasm to cytoplasm) (SO4t2pp)
   H+ [periplasm] + Sulfate [periplasm] => H+ [cytosol] + Sulfate [cytosol]
   Genes: k141_265_33

40. Sulfate transport via ABC system (periplasm) (SULabcpp), EC 3.6.3.25
   ATP [cytosol] + H2O [cytosol] + Sulfate [periplasm] => ADP [cytosol] + H+ [cytosol] + Phosphate [cytosol] + Sulfate [cytosol]
   Genes: k141_195_1 or k141_40_6 or k141_81_19 or k141_96_8

41. Thiosulfate transport via ABC system (periplasm) (TSULabcpp), EC 3.6.3.25
   ATP [cytosol] + H2O [cytosol] + Thiosulfate [periplasm] => ADP [cytosol] + H+ [cytosol] + Phosphate [cytosol] + Thiosulfate [cytosol]
   Genes: k141_195_1 or k141_81_19 or k141_96_8

42. Cadmium (Cd+2) ABC transporter (periplasm) (CD2abcpp), EC 3.6.3.3, 3.6.3.46
   ATP [cytosol] + Cadmium [cytosol] + H2O [cytosol] => ADP [cytosol] + Cadmium [periplasm] + H+ [cytosol] + Phosphate [cytosol]
   Genes: k141_308_17

43. Cadmium (+2) transport in via permease (no H+) (CD2tpp)
   Cadmium [periplasm] => Cadmium [cytosol]
   Genes: k141_76_10

44. Chloride transport out via proton antiport (2:1) (periplasm) (CLt3_2pp)
   2 Chloride [cytosol] + H+ [periplasm] => 2 Chloride [periplasm] + H+ [cytosol]
   Genes: k141_165_6 or k141_97_7

45. Chloride ion transport in via diffusion (periplasm) (CLtipp)
   Chloride [periplasm] => Chloride [cytosol]

46. Cobalt (Co+2) ABC transporter (periplasm) (COBALT2abcpp)
   ATP [cytosol] + Co2+ [cytosol] + H2O [cytosol] => ADP [cytosol] + Co2+ [periplasm] + H+ [cytosol] + Phosphate [cytosol]
   Genes: k141_195_1 or k141_308_17

47. Cobalt transport in via permease (no H+) (COBALT2tpp)
   Co2+ [periplasm] => Co2+ [cytosol]
   Genes: k141_32_17 or k141_76_10

48. Cobalt II transport via ABC system periplasm I (Cobalt2abcppI)
   ATP [cytosol] + Co2+ [periplasm] + H2O [cytosol] => ADP [cytosol] + Co2+ [cytosol] + H+ [cytosol] + Phosphate [cytosol]
   Genes: k141_195_1 or k141_272_72

49. Copper (Cu+2) ABC transporter (periplasm) (CU2abcpp), EC 3.6.3.4
   ATP [cytosol] + Copper [cytosol] + H2O [cytosol] => ADP [cytosol] + Copper [periplasm] + H+ [cytosol] + Phosphate [cytosol]
   Genes: k141_159_86 or k141_308_17

50. Copper transport in via permease (no H+) (CU2tpp)
   Copper [periplasm] => Copper [cytosol]
   Genes: k141_76_10

51. Potassium ABC transporter (periplasm) (Kabcpp), EC 3.6.3.10, 3.6.3.12
   ATP [cytosol] + H2O [cytosol] + Potassium [periplasm] => ADP [cytosol] + H+ [cytosol] + Potassium [cytosol] + Phosphate [cytosol]
   Genes: (k141_313_1 and k141_313_2) or (k141_313_1 and k141_313_2 and k141_313_3) or (k141_313_1 and k141_313_2 and k141_313_3 and k141_313_6)

52. Potassium transport out via proton antiport (periplasm) (Kt3pp)
   H+ [periplasm] + Potassium [cytosol] => H+ [cytosol] + Potassium [periplasm]
   Genes: k141_165_21 or k141_176_16 or k141_304_11 or k141_317_127 or k141_35_27

53. Potassium transport in via proton symport (periplasm) (Kt2pp)
   H+ [periplasm] + Potassium [periplasm] => H+ [cytosol] + Potassium [cytosol]
   Genes: k141_195_54 or k141_210_6 or k141_98_14

54. Nickle (Ni+2) ABC transporter (periplasm) (NI2abcpp), EC 3.6.3.24
   ATP [cytosol] + H2O [cytosol] + Nickel [cytosol] => ADP [cytosol] + H+ [cytosol] + Nickel [periplasm] + Phosphate [cytosol]
   Genes: k141_308_17

55. Nickel (+2) transport in via permease (no H+) (NI2tpp)
   Nickel [periplasm] => Nickel [cytosol]
   Genes: k141_32_17

56. Nickel transport via ABC system (uptake, periplasm) (NI2uabcpp), EC 3.6.3.24
   ATP [cytosol] + H2O [cytosol] + Nickel [periplasm] => ADP [cytosol] + H+ [cytosol] + Nickel [cytosol] + Phosphate [cytosol]
   Genes: k141_161_2 or k141_195_1 or k141_221_8 or k141_255_71 or k141_26_28

57. Zinc (Zn+2) ABC transporter, efflux (periplasm) (ZN2abcpp), EC 3.6.3.5
   ATP [cytosol] + H2O [cytosol] + Zinc [cytosol] => ADP [cytosol] + H+ [cytosol] + Phosphate [cytosol] + Zinc [periplasm]
   Genes: k141_308_17

58. Zinc transport in via permease (no H+) (ZN2tpp)
   Zinc [periplasm] => Zinc [cytosol]
   Genes: k141_76_10

59. Zinc (Zn+2) transport via ABC system (periplasm) (ZNabcpp), EC 3.6.3.5
   ATP [cytosol] + H2O [cytosol] + Zinc [periplasm] => ADP [cytosol] + H+ [cytosol] + Phosphate [cytosol] + Zinc [cytosol]
   Genes: k141_172_2 or k141_195_1 or k141_63_29 or k141_70_3 or k141_81_19 or (k141_137_13 and k141_70_3)

Genes: k141_146_18, k141_308_17, k141_76_10, k141_165_6, k141_97_7, k141_195_1, k141_32_17, k141_159_86, k141_132_16, k141_272_72, k141_161_2, k141_33_99, k141_101_70, k141_137_13, k141_287_38, k141_114_7, k141_228_13, k141_228_12, k141_317_34, k141_51_4, k141_95_18, k141_81_19, k141_317_33, k141_313_1, k141_313_2, k141_313_3, k141_313_6, k141_195_54, k141_210_6, k141_98_14, k141_165_21, k141_176_16, k141_304_11, k141_317_127, k141_35_27, k141_268_2, k141_221_8, k141_308_31, k141_195_52, k141_149_10, k141_63_29, k141_70_3, k141_151_11, k141_120_11, k141_152_31, k141_272_64, k141_101_26, k141_255_71, k141_26_28, k141_98_6, k141_165_20, k141_308_28, k141_40_5, k141_40_6, k141_40_7, k141_321_26, k141_265_33, k141_96_8, k141_172_2